Pathway: Biosynthesis of various plant secondary metabolites - Corynebacterium pseudotuberculosis CIP 52.97
KEGG pathway coi00999
Organism: Corynebacterium pseudotuberculosis CIP 52.97 (Prokaryotes > Bacteria > Actinomycetota > Corynebacterium)
Derived from the reference map by orthology, which does not show that the pathway is active here.
Class: Metabolism > Biosynthesis of other secondary metabolites

## Reactions
L-Methionine => S-Adenosyl-L-methionine. Orthophosphate + Diphosphate + S-Adenosyl-L-methionine <=> ATP + L-Methionine + H2O (R00177, EC 2.5.1.6). Catalysed by S-adenosylmethionine synthetase: CPCIP5297_05825.
